One subsystem of AOryzifermentans (Anna-cell/mimeco), a genome-scale metabolic model of an organism or community that the file does not name: 9 reactions and 2 genes.

- H2O + Inositol 1-phosphate → Phosphate + L-Inositol in the cytosol. 1D-myo-Inositol 1-phosphate phosphohydrolase (EC 3.1.3.25), encoded by WP_081461451.1.
- H2O + Inositol 4-phosphate → Phosphate + L-Inositol in the cytosol. 1D-myo-Inositol 4-phosphate phosphohydrolase (EC 3.1.3.25), encoded by WP_081461451.1.
- H2O + Inositol 3-phosphate → Phosphate + L-Inositol in the cytosol. 1D-myo-Inositol 3-phosphate phosphohydrolase (EC 3.1.3.25), encoded by WP_081461451.1.
- H2O + Phytate → Phosphate + H+ + Inositol 1,2,3,5,6-pentakisphosphate in the cytosol. myo-inositol-hexakisphosphate 4-phosphohydrolase (EC 3.1.3.62, 3.1.3.26), encoded by WP_089178468.1.
- H2O + myo-Inositol phosphate → Phosphate + L-Inositol in the cytosol. myo-inositol-phosphate phosphohydrolase (EC 3.1.3.25), encoded by WP_081461451.1.
- H2O + L-myo-Inositol 5-phosphate → Phosphate + H+ + L-Inositol in the cytosol. RXN-10953 (EC 3.1.3.25), encoded by WP_081461451.1.
- H2O + (1R,2R,3R,4R,5R,6S)-2,3,4,5,6-pentahydroxycyclohexyl phosphate → Phosphate + L-Inositol in the cytosol. RXN-10949 (EC 3.1.3.25), encoded by WP_081461451.1.
- H2O + Phytate → Phosphate + 6 H+ + (1R,2R,3S,4R,5S,6S)-6-hydroxycyclohexane-1,2,3,4,5-pentayl pentakis(phosphate) in the cytosol. myo-inositol-hexakisphosphate 4-phosphohydrolase (EC 3.1.3.62, 3.1.3.26), encoded by WP_089178468.1.
- H2O + D-glucose-6-phosphate → Phosphate + L-Inositol in the cytosol. myo-Inositol Synthesis (EC 3.1.3.25), encoded by WP_081461451.1.

Subsystem: phytate degradation I